Cardiolipin Biosynthesis CL(20:4(5Z,8Z,11Z,14Z)/22:6(4Z,7Z,10Z,13Z,16Z,19Z)/18:2(9Z,12Z)/20:5(5Z,8Z,11Z,14Z,17Z)) (SMP0287231)

Organism: Homo sapiens
Category: Metabolite Pathway / Metabolic

Description
Cardiolipin (CL) is an important component of the inner mitochondrial membrane where it constitutes about 20% of the total lipid composition. It is essential for the optimal function of numerous enzymes that are involved in mitochondrial energy metabolism (Wikipedia). Cardiolipin biosynthesis occurs mainly in the mitochondria, but there also exists an alternative synthesis route for CDP-diacylglycerol that takes place in the endoplasmic reticulum. This second route may supplement this pathway. All membrane-localized enzymes are coloured dark green in the image. First, dihydroxyacetone phosphate (or glycerone phosphate) from glycolysis is used by the cytosolic enzyme glycerol-3-phosphate dehydrogenase [NAD(+)] to synthesize sn-glycerol 3-phosphate. Second, the mitochondrial outer membrane enzyme glycerol-3-phosphate acyltransferase esterifies an acyl-group to the sn-1 position of sn-glycerol 3-phosphate to form 1-acyl-sn-glycerol 3-phosphate (lysophosphatidic acid or LPA). Third, the enzyme 1-acyl-sn-glycerol-3-phosphate acyltransferase converts LPA into phosphatidic acid (PA or 1,2-diacyl-sn-glycerol 3-phosphate) by esterifying an acyl-group to the sn-2 position of the glycerol backbone. PA is then transferred to the inner mitochondrial membrane to continue cardiolipin synthesis. Fourth, magnesium-dependent phosphatidate cytidylyltransferase catalyzes the conversion of PA into CDP-diacylglycerol. Fifth, CDP-diacylglycerol--glycerol-3-phosphate 3-phosphatidyltransferase synthesizes phosphatidylglycerophosphate (PGP). Sixth, phosphatidylglycerophosphatase and protein-tyrosine phosphatase dephosphorylates PGP to form phosphatidylglycerol (PG). Last, cardiolipin synthase catalyzes the synthesis of cardiolipin by transferring a phosphatidyl group from a second CDP-diacylglycerol to PG. It requires a divalent metal cation cofactor.

Proteins
Glycerol-3-phosphate dehydrogenase [NAD(+)], cytoplasmic (GPD1, P21695); 1-Acyl-sn-glycerol-3-phosphate acyltransferase epsilon (AGPAT5, Q9NUQ2); Phosphatidate cytidylyltransferase 2 (CDS2, O95674); CDP-diacylglycerol--glycerol-3-phosphate 3-phosphatidyltransferase, mitochondrial (PGS1, Q32NB8); Phosphatidylglycerophosphatase and protein-tyrosine phosphatase 1 (PTPMT1, Q8WUK0); Cardiolipin synthase (CRLS1, Q9UJA2); Glycerol-3-phosphate acyltransferase

Genes in the diagram
GPAM

Metabolites
Arachidonyl-CoA; CDP-DG(18:2(9Z,12Z)/20:5(5Z,8Z,11Z,14Z,17Z)); CDP-DG(20:4(5Z,8Z,11Z,14Z)/22:6(4Z,7Z,10Z,13Z,16Z,19Z)); Coenzyme A; Cytidine monophosphate; Cytidine triphosphate; Dihydroxyacetone phosphate; Docosahexaenoyl-CoA; Glycerol 3-phosphate; Hydrogen Ion; LysoPA(20:4(5Z,8Z,11Z,14Z)/0:0); NAD; NADH; PA(20:4(5Z,8Z,11Z,14Z)/22:6(4Z,7Z,10Z,13Z,16Z,19Z)); PG(16:0/16:0); PGP(20:4(5Z,8Z,11Z,14Z)/22:6(4Z,7Z,10Z,13Z,16Z,19Z)); Phosphate; Pyrophosphate; Water

Reactions among these elements
1. Dihydroxyacetone phosphate + NADH => Glycerol 3-phosphate + NAD; enzyme: Glycerol-3-phosphate dehydrogenase [NAD(+)], cytoplasmic (GPD1)
2. Arachidonyl-CoA + Glycerol 3-phosphate => Coenzyme A + LysoPA(20:4(5Z,8Z,11Z,14Z)/0:0); enzyme: Glycerol-3-phosphate acyltransferase (GPAM)
3. LysoPA(20:4(5Z,8Z,11Z,14Z)/0:0) + Docosahexaenoyl-CoA => PA(20:4(5Z,8Z,11Z,14Z)/22:6(4Z,7Z,10Z,13Z,16Z,19Z)) + Coenzyme A; enzyme: 1-Acyl-sn-glycerol-3-phosphate acyltransferase epsilon (AGPAT5)
4. Cytidine triphosphate + PA(20:4(5Z,8Z,11Z,14Z)/22:6(4Z,7Z,10Z,13Z,16Z,19Z)) => Pyrophosphate + CDP-DG(20:4(5Z,8Z,11Z,14Z)/22:6(4Z,7Z,10Z,13Z,16Z,19Z)); enzyme: Phosphatidate cytidylyltransferase 2 (CDS2)
5. CDP-DG(20:4(5Z,8Z,11Z,14Z)/22:6(4Z,7Z,10Z,13Z,16Z,19Z)) + Glycerol 3-phosphate => PGP(20:4(5Z,8Z,11Z,14Z)/22:6(4Z,7Z,10Z,13Z,16Z,19Z)) + Cytidine monophosphate; enzyme: CDP-diacylglycerol--glycerol-3-phosphate 3-phosphatidyltransferase, mitochondrial (PGS1)

References
PMID 16678169, PMID 21173190, PMID 22409430, PMID 18238778, PMID 16460752, PMID 24549054, PMID 7772607, PMID 14702039, PMID 17974005